One subsystem of Path2Models BMID000000140794, a genome-scale metabolic model of Thermotoga naphthophila (strain ATCC BAA-489 / DSM 13996 / JCM 10882 / RKU-10): 3 reactions and 2 genes.
The model assigns no subsystems; reactions are grouped by the KEGG pathway of their KEGG reaction, so a group may be only a fragment of its pathway. Arrows are two-way because the pipeline did not curate directions.

- 3-methyl-2-oxobutanoate + L-glutamate <-> L-valine zwitterion + 2-oxoglutarate in the intracellular. L-Valine:2-oxoglutarate aminotransferase (EC 2.6.1.42, 2.6.1.6), encoded by Tnap_0096.
- 2-oxoglutarate + L-isoleucine zwitterion <-> (S)-3-methyl-2-oxovalerate + L-glutamate in the intracellular. L-Isoleucine:2-oxoglutarate aminotransferase (EC 2.6.1.42, 2.6.1.67), encoded by Tnap_0096.
- 4-methyl-2-oxopentanoate + L-glutamate <-> L-leucine zwitterion + 2-oxoglutarate in the intracellular. L-Leucine:2-oxoglutarate aminotransferase (EC 2.6.1.42, 2.6.1.6, 2.6.1.67), encoded by Tnap_0096 or MetaCyc_GC5O_97_MONOMER.

Subsystem: Glucosinolate biosynthesis